TRANSPORT, MITOCHONDRIAL in an organism or community that the file does not name (part 1 of 2)
Subsystem of reduced_model_S11 (LewisLabUCSD/iCHO3K), a genome-scale metabolic model of an organism or community that the file does not name. It holds 272 reactions and 62 genes.

1. transport of 3aib D into mitochondria
   d-3-amino-isobutanoate [cytosol] ⇌ d-3-amino-isobutanoate [mitochondrion]

2. 3-methyl-2-oxobutanoate mitochondrial transport via proton symport
   H+ [cytosol] + 3-methyl-2-oxobutanoate [cytosol] ⇌ H+ [mitochondrion] + 3-methyl-2-oxobutanoate [mitochondrion]

3. 3-Methyl-2-oxopentanoate mitochondrial transport via proton symport
   H+ [cytosol] + (s)-3-methyl-2-oxopentanoate [cytosol] ⇌ H+ [mitochondrion] + (s)-3-methyl-2-oxopentanoate [mitochondrion]

4. cysteinesulfinate-aspartate mitochondrial shuttle
   l-aspartate(1-) [cytosol] + 3-sulfino-l-alanine [mitochondrion] ⇌ l-aspartate(1-) [mitochondrion] + 3-sulfino-l-alanine [cytosol]
   Genes: Slc25a13 or Slc25a12

5. 4-methyl-2-oxopentanoate mitochondrial transport via proton symport
   H+ [cytosol] + 4-methyl-2-oxopentanoate [cytosol] ⇌ H+ [mitochondrion] + 4-methyl-2-oxopentanoate [mitochondrion]

6. Transport of 5, 8, 11, 14, 17-Eicosapentenoic Acid, Mitochondrial
   H+ [cytosol] + 5,8,11,14,17-eicosapentenoic acid [mitochondrion] → H+ [mitochondrion] + 5,8,11,14,17-eicosapentenoic acid [cytosol]
   Genes: Ucp1

7. Acetoacetate mitochondrial transport via H+ symport
   H+ [cytosol] + acetoacetate [cytosol] ⇌ H+ [mitochondrion] + acetoacetate [mitochondrion]
   Genes: Slc16a1

8. acetaldehyde mitochondrial diffusion
   acetaldehyde [mitochondrion] ⇌ acetaldehyde [cytosol]

9. acetone mitochondrial transport via proton symport
   H+ [cytosol] + Acetone [cytosol] ⇌ H+ [mitochondrion] + Acetone [mitochondrion]
   Genes: Slc16a1

10. O-acetylcarnintine transport into mitochondria via diffusion
   o acetylcarnitine c9h17no4 [cytosol] → o acetylcarnitine c9h17no4 [mitochondrion]
   Genes: Slc25a20

11. Mitochondrial Carrier (Mc) Tcdb:2.A.29.8.3
   o acetylcarnitine c9h17no4 [cytosol] + l-carnitine [mitochondrion] ⇌ o acetylcarnitine c9h17no4 [mitochondrion] + l-carnitine [cytosol]
   Genes: Slc25a20

12. HMR 2603
   l-carnitine [cytosol] + Lauroylcarnitine [mitochondrion] ⇌ l-carnitine [mitochondrion] + Lauroylcarnitine [cytosol]
   Genes: Slc25a20

13. L-carnitine transport out of mitochondria via diffusion
   l-carnitine [mitochondrion] → l-carnitine [cytosol]
   Genes: Slc25a20

14. HMR_2606
   l-carnitine [cytosol] + tridecanoylcarnitine [mitochondrion] ⇌ l-carnitine [mitochondrion] + tridecanoylcarnitine [cytosol]
   Genes: Slc25a20

15. Carnitine O-Acetyltransferase
   CoA + Lauroylcarnitine ⇌ l-carnitine + dodecanoyl-coa (n-c12:0coa)  (mitochondrion)
   Genes: Crat or Cpt2

16. Carnitine O-Acetyltransferase
   CoA + tridecanoylcarnitine ⇌ l-carnitine + tridecanoyl coenzyme a  (mitochondrion)
   Genes: Crat or Cpt2

17. HMR 2609
   l-carnitine [cytosol] + tetradecanoylcarnitine [mitochondrion] ⇌ l-carnitine [mitochondrion] + tetradecanoylcarnitine [cytosol]
   Genes: Slc25a20

18. Carnitine O-Acetyltransferase
   2 H+ + l-carnitine + 9e-tetradecenoyl coenzyme a ⇌ CoA + tetradecanoylcarnitine  (mitochondrion)
   Genes: Crat or Cpt2

19. HMR_2616
   l-carnitine [cytosol] + tetradecenoylcarnitine(7) [mitochondrion] ⇌ l-carnitine [mitochondrion] + tetradecenoylcarnitine(7) [cytosol]
   Genes: Slc25a20

20. Carnitine O-Acetyltransferase
   l-carnitine + cis-7-tetradecenoyl-CoA ⇌ CoA + tetradecenoylcarnitine(7)  (mitochondrion)
   Genes: Crat or Cpt2

21. HMR 2621
   l-carnitine [cytosol] + tetradecenoylcarnitine(9) [mitochondrion] ⇌ l-carnitine [mitochondrion] + tetradecenoylcarnitine(9) [cytosol]
   Genes: Slc25a20

22. Carnitine O-Acetyltransferase
   l-carnitine + (5Z)-tetradecenoyl-CoA(4-) ⇌ CoA + tetradecenoylcarnitine(9)  (mitochondrion)
   Genes: Crat or Cpt2

23. HMR 2624
   l-carnitine [cytosol] + pendtadenoyl carnitine [mitochondrion] ⇌ l-carnitine [mitochondrion] + pendtadenoyl carnitine [cytosol]
   Genes: Slc25a20

24. HMR 2634
   l-carnitine [cytosol] + trans-hexadec-2-enoyl carnitine [mitochondrion] ⇌ l-carnitine [mitochondrion] + trans-hexadec-2-enoyl carnitine [cytosol]
   Genes: Slc25a20

25. Carnitine O-Acetyltransferase
   l-carnitine + 7z-hexadecenoyl coenzyme a ⇌ CoA + trans-hexadec-2-enoyl carnitine  (mitochondrion)
   Genes: Crat or Cpt2

26. HMR 2644
   l-carnitine [cytosol] + heptadecanoyl carnitine [mitochondrion] ⇌ l-carnitine [mitochondrion] + heptadecanoyl carnitine [cytosol]
   Genes: Slc25a20

27. HMR_2655
   l-carnitine [cytosol] + stearoylcarnitine [mitochondrion] ⇌ l-carnitine [mitochondrion] + stearoylcarnitine [cytosol]
   Genes: Slc25a20

28. Carnitine O-Acetyltransferase
   l-carnitine + 13z-octadecenoyl coenzyme a ⇌ CoA + octadecenoyl carnitine  (mitochondrion)
   Genes: Crat or Cpt2

29. Mitochondrial Carrier (Mc) Tcdb:2.A.29.8.3
   l-carnitine [mitochondrion] + octadecenoyl carnitine [cytosol] ⇌ l-carnitine [cytosol] + octadecenoyl carnitine [mitochondrion]
   Genes: Slc25a20

30. HMR 2661
   l-carnitine [cytosol] + Vaccenyl carnitine [mitochondrion] ⇌ l-carnitine [mitochondrion] + Vaccenyl carnitine [cytosol]
   Genes: Slc25a20

31. Carnitine O-Acetyltransferase
   CoA + Vaccenyl carnitine ⇌ l-carnitine + cis-vaccenoyl CoA  (mitochondrion)
   Genes: Crat or Cpt2

32. HMR 2667
   l-carnitine [mitochondrion] + elaidic carnitine [cytosol] ⇌ l-carnitine [cytosol] + elaidic carnitine [mitochondrion]
   Genes: Slc25a20

33. HMR 2670
   l-carnitine [cytosol] + octadecenoylcarnitine(11) [mitochondrion] ⇌ l-carnitine [mitochondrion] + octadecenoylcarnitine(11) [cytosol]
   Genes: Slc25a20

34. Carnitine O-Acetyltransferase
   l-carnitine + 9e-octadecenoic acid ⇌ CoA + elaidic carnitine  (mitochondrion)
   Genes: Crat or Cpt2

35. Carnitine O-Acetyltransferase
   l-carnitine + (7Z)-octadecenoyl-CoA ⇌ CoA + octadecenoylcarnitine(11)  (mitochondrion)
   Genes: Crat or Cpt2

36. HMR 2673
   l-carnitine [mitochondrion] + linoelaidyl carnitine [cytosol] ⇌ l-carnitine [cytosol] + linoelaidyl carnitine [mitochondrion]
   Genes: Slc25a20

37. HMR 2676
   l-carnitine [cytosol] + nonadecanoylcarnitine [mitochondrion] ⇌ l-carnitine [mitochondrion] + nonadecanoylcarnitine [cytosol]
   Genes: Slc25a20

38. Carnitine O-Acetyltransferase
   CoA + nonadecanoylcarnitine ⇌ l-carnitine + nonadecanoyl coenzyme a  (mitochondrion)
   Genes: Crat or Cpt2

39. HMR 2679
   l-carnitine [cytosol] + arachidyl carnitine [mitochondrion] ⇌ l-carnitine [mitochondrion] + arachidyl carnitine [cytosol]
   Genes: Slc25a20

40. HMR 2682
   l-carnitine [cytosol] + eicosenoylcarnitine(7) [mitochondrion] ⇌ l-carnitine [mitochondrion] + eicosenoylcarnitine(7) [cytosol]
   Genes: Slc25a20

41. Carnitine O-Acetyltransferase
   l-carnitine + 13z-eicosenoyl coenzyme a ⇌ CoA + eicosenoylcarnitine(7)  (mitochondrion)
   Genes: Crat or Cpt2

42. HMR 2685
   l-carnitine [cytosol] + eicosenoylcarnitine(9) [mitochondrion] ⇌ l-carnitine [mitochondrion] + eicosenoylcarnitine(9) [cytosol]
   Genes: Slc25a20

43. Carnitine O-Acetyltransferase
   l-carnitine + 11z-eicosenoyl coenzyme a ⇌ CoA + eicosenoylcarnitine(9)  (mitochondrion)
   Genes: Crat or Cpt2

44. HMR 2688
   l-carnitine [cytosol] + eicosenoylcarnitine(11) [mitochondrion] ⇌ l-carnitine [mitochondrion] + eicosenoylcarnitine(11) [cytosol]
   Genes: Slc25a20

45. Carnitine O-Acetyltransferase
   l-carnitine + 9z-eicosenoyl coenzyme a ⇌ CoA + eicosenoylcarnitine(11)  (mitochondrion)
   Genes: Crat or Cpt2

46. HMR 2691
   l-carnitine [mitochondrion] + 8z,11z-eicosadienoylcarnitine [cytosol] ⇌ l-carnitine [cytosol] + 8z,11z-eicosadienoylcarnitine [mitochondrion]
   Genes: Slc25a20

47. Carnitine O-Acetyltransferase
   l-carnitine + 8z,11z-eicosadienoyl coenzyme a ⇌ CoA + 8z,11z-eicosadienoylcarnitine  (mitochondrion)
   Genes: Crat or Cpt2

48. HMR 2695
   l-carnitine [mitochondrion] + 5z,8z,11z-eicosatrienoylcarnitine [cytosol] ⇌ l-carnitine [cytosol] + 5z,8z,11z-eicosatrienoylcarnitine [mitochondrion]
   Genes: Slc25a20

49. Carnitine O-Acetyltransferase
   l-carnitine + 5z,8z,11z-eicosatrienoyl coenzyme a ⇌ CoA + 5z,8z,11z-eicosatrienoylcarnitine  (mitochondrion)
   Genes: Crat or Cpt2

50. HMR 2700
   l-carnitine [cytosol] + heneicosanoylcarnitine [mitochondrion] ⇌ l-carnitine [mitochondrion] + heneicosanoylcarnitine [cytosol]
   Genes: Slc25a20

51. Carnitine O-Acetyltransferase
   CoA + heneicosanoylcarnitine ⇌ l-carnitine + heneicosanoyl coenzyme a  (mitochondrion)
   Genes: Crat or Cpt2

52. HMR 2703
   l-carnitine [cytosol] + docosanoylcarnitine [mitochondrion] ⇌ l-carnitine [mitochondrion] + docosanoylcarnitine [cytosol]
   Genes: Slc25a20

53. Carnitine O-Acetyltransferase
   CoA + docosanoylcarnitine ⇌ l-carnitine + docosanoyl coenzyme a  (mitochondrion)
   Genes: Crat or Cpt2

54. HMR 2706
   l-carnitine [cytosol] + docosenoylcarnitine [mitochondrion] ⇌ l-carnitine [mitochondrion] + docosenoylcarnitine [cytosol]
   Genes: Slc25a20

55. Carnitine O-Acetyltransferase
   l-carnitine + Docosenoyl-CoA ⇌ CoA + docosenoylcarnitine  (mitochondrion)
   Genes: Crat or Cpt2

56. HMR 2709
   l-carnitine [cytosol] + docosenoylcarnitine(11) [mitochondrion] ⇌ l-carnitine [mitochondrion] + docosenoylcarnitine(11) [cytosol]
   Genes: Slc25a20

57. Carnitine O-Acetyltransferase
   l-carnitine + 11z-docosenoyl coenzyme a ⇌ CoA + docosenoylcarnitine(11)  (mitochondrion)
   Genes: Crat or Cpt2

58. HMR 2712
   l-carnitine [cytosol] + octadecatrienoylcarnitine [mitochondrion] ⇌ l-carnitine [mitochondrion] + octadecatrienoylcarnitine [cytosol]
   Genes: Slc25a20

59. Carnitine O-Acetyltransferase
   CoA + octadecatrienoylcarnitine ⇌ l-carnitine + (9Z,12Z,15Z-Octadecatrienoyl) coenzyme A  (mitochondrion)
   Genes: Crat or Cpt2

60. HMR 2715
   l-carnitine [mitochondrion] + stearidonyl carnitine [cytosol] ⇌ l-carnitine [cytosol] + stearidonyl carnitine [mitochondrion]
   Genes: Slc25a20

61. HMR 2718
   l-carnitine [mitochondrion] + eicosatetranoyl carnitine [cytosol] ⇌ l-carnitine [cytosol] + eicosatetranoyl carnitine [mitochondrion]
   Genes: Slc25a20

62. HMR 2722
   l-carnitine [mitochondrion] + O-timnodonyl-L-carnitine [cytosol] ⇌ l-carnitine [cytosol] + O-timnodonyl-L-carnitine [mitochondrion]
   Genes: Slc25a20

63. HMR 2727
   l-carnitine [mitochondrion] + clupanodonyl carnitine [cytosol] ⇌ l-carnitine [cytosol] + clupanodonyl carnitine [mitochondrion]
   Genes: Slc25a20

64. HMR 2731
   l-carnitine [cytosol] + cervonyl carnitine [mitochondrion] ⇌ l-carnitine [mitochondrion] + cervonyl carnitine [cytosol]
   Genes: Slc25a20

65. HMR 2734
   l-carnitine [mitochondrion] + 11z,14z,17z-eicosatrienoylcarnitine [cytosol] ⇌ l-carnitine [cytosol] + 11z,14z,17z-eicosatrienoylcarnitine [mitochondrion]
   Genes: Slc25a20

66. Carnitine O-Acetyltransferase
   l-carnitine + 11z,14z,17z-eicosatrienoyl coenzyme a ⇌ CoA + 11z,14z,17z-eicosatrienoylcarnitine  (mitochondrion)
   Genes: Crat or Cpt2

67. HMR 2737
   l-carnitine [mitochondrion] + 13z,16z,19z-docosatrienoylcarnitine [cytosol] ⇌ l-carnitine [cytosol] + 13z,16z,19z-docosatrienoylcarnitine [mitochondrion]
   Genes: Slc25a20

68. Carnitine O-Acetyltransferase
   l-carnitine + 13z,16z,19z-docosatrienoyl coenzyme a ⇌ CoA + 13z,16z,19z-docosatrienoylcarnitine  (mitochondrion)
   Genes: Crat or Cpt2

69. HMR 2740
   l-carnitine [mitochondrion] + 10z,13z,16z,19z-docosatetraenoylcarnitine [cytosol] ⇌ l-carnitine [cytosol] + 10z,13z,16z,19z-docosatetraenoylcarnitine [mitochondrion]
   Genes: Slc25a20

70. Carnitine O-Acetyltransferase
   l-carnitine + 10z,13z,16z,19z-docosatetraenoyl coenzyme a ⇌ CoA + 10z,13z,16z,19z-docosatetraenoylcarnitine  (mitochondrion)
   Genes: Crat or Cpt2

71. HMR_2744
   l-carnitine [cytosol] + linoleyl carnitine [mitochondrion] ⇌ l-carnitine [mitochondrion] + linoleyl carnitine [cytosol]
   Genes: Slc25a20

72. HMR_2748
   l-carnitine [cytosol] + gamma-linolenyl carnitine [mitochondrion] ⇌ l-carnitine [mitochondrion] + gamma-linolenyl carnitine [cytosol]
   Genes: Slc25a20

73. HMR 2753
   l-carnitine [cytosol] + O-dihomo-gamma-linolenyl-L-carnitine [mitochondrion] ⇌ l-carnitine [mitochondrion] + O-dihomo-gamma-linolenyl-L-carnitine [cytosol]
   Genes: Slc25a20

74. HMR 2757
   l-carnitine [cytosol] + c20:4 carnitine [mitochondrion] ⇌ l-carnitine [mitochondrion] + c20:4 carnitine [cytosol]
   Genes: Slc25a20

75. HMR 2760
   l-carnitine [cytosol] + Docosa-4,7,10,13,16-pentaenoyl carnitine [mitochondrion] ⇌ l-carnitine [mitochondrion] + Docosa-4,7,10,13,16-pentaenoyl carnitine [cytosol]
   Genes: Slc25a20

76. HMR 2764
   l-carnitine [mitochondrion] + Docosa-4,7,10,13,16-pentaenoyl carnitine [cytosol] ⇌ l-carnitine [cytosol] + Docosa-4,7,10,13,16-pentaenoyl carnitine [mitochondrion]
   Genes: Slc25a20

77. HMR 2769
   l-carnitine [cytosol] + 11z,14z-eicosadienoylcarnitine [mitochondrion] ⇌ l-carnitine [mitochondrion] + 11z,14z-eicosadienoylcarnitine [cytosol]
   Genes: Slc25a20

78. Carnitine O-Acetyltransferase
   l-carnitine + (11z,14z)-icosadienoyl coenzyme a ⇌ CoA + 11z,14z-eicosadienoylcarnitine  (mitochondrion)
   Genes: Crat or Cpt2

79. HMR 2772
   l-carnitine [mitochondrion] + 13z,16z-docosadienoylcarnitine [cytosol] ⇌ l-carnitine [cytosol] + 13z,16z-docosadienoylcarnitine [mitochondrion]
   Genes: Slc25a20

80. Carnitine O-Acetyltransferase
   l-carnitine + 13z,16z-docosadienoyl coenzyme a ⇌ CoA + H+ + 13z,16z-docosadienoylcarnitine  (mitochondrion)
   Genes: Crat or Cpt2

81. HMR 2775
   l-carnitine [mitochondrion] + 10z,13z,16z-docosatrienoylcarnitine [cytosol] ⇌ l-carnitine [cytosol] + 10z,13z,16z-docosatrienoylcarnitine [mitochondrion]
   Genes: Slc25a20

82. Carnitine O-Acetyltransferase
   l-carnitine + 10z,13z,16z-docosatrienoyl coenzyme a ⇌ CoA + 10z,13z,16z-docosatrienoylcarnitine  (mitochondrion)
   Genes: Crat or Cpt2

83. Mitochondrial Carrier (Mc) Tcdb:2.A.29.8.3
   l-carnitine [mitochondrion] + octanoyl carnitine [cytosol] ⇌ l-carnitine [cytosol] + octanoyl carnitine [mitochondrion]
   Genes: Slc25a20

84. Mitochondrial Carrier (Mc) Tcdb:2.A.29.8.3
   l-carnitine [mitochondrion] + L-Palmitoylcarnitine [cytosol] ⇌ l-carnitine [cytosol] + L-Palmitoylcarnitine [mitochondrion]
   Genes: Slc25a20

85. Mitochondrial Carrier (Mc) Tcdb:2.A.29.8.3
   l-carnitine [mitochondrion] + propionyl-carnitine [cytosol] ⇌ l-carnitine [cytosol] + propionyl-carnitine [mitochondrion]
   Genes: Slc25a20

86. Mitochondrial Carrier (Mc) Tcdb:2.A.29.8.3
   butyryl carnitine [cytosol] + l-carnitine [mitochondrion] ⇌ l-carnitine [cytosol] + butyryl carnitine [mitochondrion]
   Genes: Slc25a20

87. acetate mitochondrial transport via proton symport
   H+ [cytosol] + acetate [cytosol] ⇌ H+ [mitochondrion] + acetate [mitochondrion]
   Genes: Slc16a1

88. adenosine facilated transport in mitochondria
   adenosine [cytosol] ⇌ adenosine [mitochondrion]
   Genes: LOC100754792

89. S-Adenosyl-L-methionine reversible transport, mitochondrial
   s-adenosyl-l-methionine [cytosol] + s-adenosyl-l-homocysteine [mitochondrion] ⇌ s-adenosyl-l-homocysteine [cytosol] + s-adenosyl-l-methionine [mitochondrion]
   Genes: Slc25a26

90. L-asparagine transport, mitochondrial
   l-asparagine [cytosol] → l-asparagine [mitochondrion]

91. BiGGEx08
   nicotinamide [mitochondrion] ⇌ nicotinamide [extracellular space]
   Genes: Abcc4 or Abcc5

92. Butyrate mitochondrial transport via proton symport, reversible
   H+ [cytosol] + butyrate (n-c4:0) [cytosol] ⇌ H+ [mitochondrion] + butyrate (n-c4:0) [mitochondrion]
   Genes: Slc16a1

93. Cob(II)alamine transport, mitochondrial
   cob ii alamin c62h88con13o14p [cytosol] → cob ii alamin c62h88con13o14p [mitochondrion]
   Genes: Mmaa

94. choline transport via diffusion (cytosol to mitochondria)
   H+ [mitochondrion] + choline c5h14no [cytosol] ⇌ H+ [cytosol] + choline c5h14no [mitochondrion]
   Genes: Slc44a1

95. cholesterol intracellular transport
   chsterol c [lysosome] ⇌ chsterol c [mitochondrion]
   Genes: Stard3

96. cholesterol intracellular transport
   chsterol c [endoplasmic reticulum] ⇌ chsterol c [mitochondrion]
   Genes: Stard3

97. cholesterol intracellular transport
   chsterol c [cytosol] ⇌ chsterol c [mitochondrion]
   Genes: Stard3

98. CTP diffusion in mitochondrion
   ctp c9h12n3o14p3 [cytosol] ⇌ ctp c9h12n3o14p3 [mitochondrion]
   Genes: Slc25a36

99. Cyanide transport via diffusion (mitochondrial)
   hydrogen cyanide [cytosol] ⇌ hydrogen cyanide [mitochondrion]

100. cytidine facilated transport in mitochondria
   cytidine [cytosol] ⇌ cytidine [mitochondrion]
   Genes: LOC100754792

101. diacylglycerol mitochondrion transport
   Diacylglycerol [cytosol] → Diacylglycerol [mitochondrion]
   Genes: LOC100765800 or LOC100766093

102. deoxycytidine facilated transport in mitochondria
   deoxycytidine [cytosol] ⇌ deoxycytidine [mitochondrion]
   Genes: LOC100754792

103. lipid, flip-flop intracellular transport
   all trans decaprenyl diphosphate [cytosol] ⇌ all trans decaprenyl diphosphate [mitochondrion]

104. deoyguanosine transport in mitochondria
   deoxyguanosine [cytosol] ⇌ deoxyguanosine [mitochondrion]

105. D-lactate transport, mitochondrial
   H+ [cytosol] + (r)-lactate [cytosol] ⇌ H+ [mitochondrion] + (r)-lactate [mitochondrion]
   Genes: Slc16a1

106. dATP transport via ADP antiport
   adp c10h12n5o10p2 [mitochondrion] + datp c10h12n5o12p3 [cytosol] → adp c10h12n5o10p2 [cytosol] + datp c10h12n5o12p3 [mitochondrion]
   Genes: Slc25a19

107. dATP transport via ATP antiport
   atp c10h12n5o13p3 [mitochondrion] + datp c10h12n5o12p3 [cytosol] → atp c10h12n5o13p3 [cytosol] + datp c10h12n5o12p3 [mitochondrion]
   Genes: Slc25a19

108. dUTP transport via ADP antiport
   adp c10h12n5o10p2 [mitochondrion] + dutp c9h11n2o14p3 [cytosol] → adp c10h12n5o10p2 [cytosol] + dutp c9h11n2o14p3 [mitochondrion]
   Genes: Slc25a19

109. dUTP transport via ATP antiport
   atp c10h12n5o13p3 [mitochondrion] + dutp c9h11n2o14p3 [cytosol] → atp c10h12n5o13p3 [cytosol] + dutp c9h11n2o14p3 [mitochondrion]
   Genes: Slc25a19

110. dTTP transport via ATP antiport
   atp c10h12n5o13p3 [mitochondrion] + dttp c10h13n2o14p3 [cytosol] → atp c10h12n5o13p3 [cytosol] + dttp c10h13n2o14p3 [mitochondrion]
   Genes: Slc25a19

111. dTTP transport via ADP antiport
   adp c10h12n5o10p2 [mitochondrion] + dttp c10h13n2o14p3 [cytosol] → adp c10h12n5o10p2 [cytosol] + dttp c10h13n2o14p3 [mitochondrion]
   Genes: Slc25a19

112. dCTP transport via ADP antiport
   adp c10h12n5o10p2 [mitochondrion] + dctp c9h12n3o13p3 [cytosol] → adp c10h12n5o10p2 [cytosol] + dctp c9h12n3o13p3 [mitochondrion]
   Genes: Slc25a19

113. dCTP transport via ATP antiport
   atp c10h12n5o13p3 [mitochondrion] + dctp c9h12n3o13p3 [cytosol] → atp c10h12n5o13p3 [cytosol] + dctp c9h12n3o13p3 [mitochondrion]
   Genes: Slc25a19

114. dGTP transport via ATP antiport
   atp c10h12n5o13p3 [mitochondrion] + dgtp c10h12n5o13p3 [cytosol] → atp c10h12n5o13p3 [cytosol] + dgtp c10h12n5o13p3 [mitochondrion]
   Genes: Slc25a19

115. dGTP transport via ADP antiport
   adp c10h12n5o10p2 [mitochondrion] + dgtp c10h12n5o13p3 [cytosol] → adp c10h12n5o10p2 [cytosol] + dgtp c10h12n5o13p3 [mitochondrion]
   Genes: Slc25a19

116. iron (II) transport
   H+ [cytosol] + iron (fe2+) [cytosol] → H+ [mitochondrion] + iron (fe2+) [mitochondrion]
   Genes: Slc25a37 or Slc25a28

117. formate mitochondrial transport
   formate [mitochondrion] ⇌ formate [cytosol]

118. Fumarate:sulfite antiport, mitochondrial
   fumarate [cytosol] + sulfite [mitochondrion] ⇌ sulfite [cytosol] + fumarate [mitochondrion]
   Genes: Slc25a10

119. Fumarate:sulfate antiport, mitochondrial
   fumarate [cytosol] + sulfate [mitochondrion] ⇌ sulfate [cytosol] + fumarate [mitochondrion]
   Genes: Slc25a10

120. fumarate transport, mitochondrial
   fumarate [cytosol] + phosphate [mitochondrion] ⇌ phosphate [cytosol] + fumarate [mitochondrion]
   Genes: Slc25a10

121. Fumarate:thiosulfate antiport, mitochondrial
   fumarate [cytosol] + thiosulfate [mitochondrion] ⇌ fumarate [mitochondrion] + thiosulfate [cytosol]
   Genes: Slc25a10

122. Dicarboxylate/tricarboxylate carrier (fum:succ), mitochondrial
   fumarate [cytosol] + succinate [mitochondrion] ⇌ succinate [cytosol] + fumarate [mitochondrion]
   Genes: Slc25a10

123. Dicarboxylate/tricarboxylate carrier (fum:mal-L), mitochondrial
   fumarate [cytosol] + (s)-malate(2-) [mitochondrion] ⇌ (s)-malate(2-) [cytosol] + fumarate [mitochondrion]
   Genes: Slc25a10

124. alpha-ketoglutarate/malate transporter
   2-oxoglutarate [mitochondrion] + (s)-malate(2-) [cytosol] ⇌ 2-oxoglutarate [cytosol] + (s)-malate(2-) [mitochondrion]
   Genes: Slc25a11 or Slc25a10

125. Transport of Glutarate, Mitochondrial
   2-oxoglutarate [mitochondrion] + glutarate [cytosol] ⇌ 2-oxoglutarate [cytosol] + glutarate [mitochondrion]
   Genes: Slc22a8

126. Dicarboxylate/tricarboxylate carrier (akg:succ), mitochondrial
   2-oxoglutarate [cytosol] + succinate [mitochondrion] ⇌ 2-oxoglutarate [mitochondrion] + succinate [cytosol]
   Genes: Slc25a10

127. Mitochondrial Carrier (MC) TCDB:2.A.29.2.7
   2-oxoglutarate [cytosol] + phosphate [mitochondrion] ⇌ 2-oxoglutarate [mitochondrion] + phosphate [cytosol]
   Genes: Slc25a10

128. succinate transport, mitochondrial
   succinate [cytosol] + phosphate [mitochondrion] ⇌ phosphate [cytosol] + succinate [mitochondrion]
   Genes: Slc25a10

129. Mitochondrial Carrier (MC) TCDB:2.A.29.2.2
   succinate [cytosol] + sulfate [mitochondrion] ⇌ succinate [mitochondrion] + sulfate [cytosol]
   Genes: Slc25a10

130. Malate:sulfate antiport, mitochondrial
   sulfate [mitochondrion] + (s)-malate(2-) [cytosol] ⇌ sulfate [cytosol] + (s)-malate(2-) [mitochondrion]
   Genes: Slc25a10

131. Malate:sulfite antiport, mitochondrial
   sulfite [mitochondrion] + (s)-malate(2-) [cytosol] ⇌ sulfite [cytosol] + (s)-malate(2-) [mitochondrion]
   Genes: Slc25a10

132. malate transport, mitochondrial
   phosphate [mitochondrion] + (s)-malate(2-) [cytosol] ⇌ phosphate [cytosol] + (s)-malate(2-) [mitochondrion]
   Genes: Slc25a10

133. Malate:thiosulfate antiport, mitochondrial
   thiosulfate [mitochondrion] + (s)-malate(2-) [cytosol] ⇌ (s)-malate(2-) [mitochondrion] + thiosulfate [cytosol]
   Genes: Slc25a10

134. Mitochondrial Carrier (MC) TCDB:2.A.29.2.2
   succinate [cytosol] + sulfite [mitochondrion] ⇌ succinate [mitochondrion] + sulfite [cytosol]
   Genes: Slc25a10

135. Sulfite/malonoate carrier, mitochondrial
   sulfite [mitochondrion] + malonate; propanedioate [cytosol] ⇌ sulfite [cytosol] + malonate; propanedioate [mitochondrion]
   Genes: Slc25a10